One subsystem of AGORA2 Escherichia coli KTE40, a genome-scale metabolic model of Escherichia coli KTE40, version 2.01: 3 reactions and 4 genes.

- p-Hydroxyphenylethanolamine ⇌ (4-hydroxyphenyl)acetaldehyde + Ammonium in the cytosol. Octopamine hydro-lyase (deaminating), encoded by WP_001319848.1 or WGA_RS01605.
- FAD + H2O + trimethylamine → FADH2 + H+ + Trimethylamine N-oxide in the cytosol. NADH:trimethylamine-N-oxide oxidoreductase, irreversible, encoded by WGA_RS08070 or WGA_RS03485.
- 2 H+ + NADH + Trimethylamine N-oxide → H2O + NAD+ + trimethylamine in the cytosol. NADH:trimethylamine-N-oxide oxidorductase, irreversible, encoded by WGA_RS08070 or WGA_RS03485.

Subsystem: Primary amine metabolism